allOutput (diCenzo-GC/S_meliloti_pSymA_swapping): Inositol phosphate metabolism
Organism: an organism or community that the file does not name
6 reactions and 9 genes.
The model file names no subsystems; reactions are grouped by the subsystem or pathway that their identifiers have in BiGG, VMH, KEGG or MetaCyc, so a group may be only a fragment of its pathway.

1. 5-Dehydro-2-deoxy-D-glyconate-6-phosphate (rxn01176_c0), EC 4.1.2.29
   DKHP ⇌ Glycerone-phosphate + 3-Oxopropanoate  (cytosol)
   Genes: unknown gene

2. myo-Inositol 1-phosphate phosphahydrolase (rxn00881_c0), EC 3.1.3.25
   H2O + Inositol 1-phosphate → H+ + Phosphate + L-Inositol  (cytosol)
   Genes: Annotated_BL225C.CDS.9742 or Annotated_BL225C.CDS.13023 or Annotated_BL225C.CDS.13215 or Annotated_BL225C.CDS.6572

3. myo-Inositol 4-phosphate phosphahydrolase (rxn00882_c0), EC 3.1.3.25
   H2O + Inositol 4-phosphate → H+ + Phosphate + L-Inositol  (cytosol)
   Genes: Annotated_BL225C.CDS.9742 or Annotated_BL225C.CDS.13023 or Annotated_BL225C.CDS.13215 or Annotated_BL225C.CDS.6572

4. 2,4,6/3,5-Pentahydroxycyclohexanone hydro-lyase (rxn02007_c0), EC 4.2.1.44
   2-Inosose → H2O + DKDI  (cytosol)
   Genes: Annotated_BL225C.CDS.10593 or (Annotated_BL225C.CDS.11387 or Annotated_BL225C.CDS.11449)

5. rxn12147 (rxn12147_c0), EC 3.7.1.-, 3.7.1.22
   H2O + DKDI → H+ + 5-Deoxy glucuronic acid  (cytosol)
   Genes: Annotated_BL225C.CDS.10594

6. rxn12146 (rxn12146_c0), EC 5.3.1.-
   5-Deoxy glucuronic acid ⇌ DKH  (cytosol)
   Genes: Annotated_BL225C.CDS.10592